One subsystem of Maribacter_algarum (AuReMe/HoloInteract), a genome-scale metabolic model of Maribacter algarum (ex Zhang et al. 2020): 5 reactions and 6 genes.

- 2 NADP+ + coenzyme A + (R)-mevalonate <-> 2 H+ + 2 NADPH + (S)-3-hydroxy-3-methylglutaryl-CoA in the cytosol. hydroxymethylglutaryl-CoA reductase (NADPH), encoded by FEE95_RS08670.
- 2 acetyl-CoA <-> acetoacetyl-CoA + coenzyme A in the cytosol. acetyl-CoA C-acyltransferase, encoded by (FEE95_RS14485) or (FEE95_RS17725).
- (R)-mevalonate diphosphate + ATP -> 3-methylbut-3-en-1-yl diphosphate + CO2 + ADP + phosphate in the cytosol. diphosphomevalonate decarboxylase, encoded by FEE95_RS08400.
- 3-methylbut-3-en-1-yl diphosphate <-> prenyl diphosphate in the cytosol. isopentenyl-diphosphate Delta-isomerase, encoded by FEE95_RS15410.
- (R)-mevalonate + ATP <-> H+ + (R)-5-phosphomevalonate + ADP in the cytosol. mevalonate kinase, encoded by FEE95_RS08405.

Subsystem: mevalonate pathway I